One subsystem of Pichia pastoris genome-scale metabolic model (pkocabas80/iPichia2), a genome-scale metabolic model of Komagataella pastoris: 4 reactions and 8 genes.

- h+ + gdp + d-mannose 1-phosphate <-> phosphate + gdp-d-mannose in the cytosol. mannose-1-phosphate guanylyltransferase (GDP) (EC 2.7.7.22), encoded by COBRAProtein305 or COBRAProtein762.
- atp + d-sorbitol -> h+ + adp + d-sorbitol 6-phosphate in the cytosol. D-Glucitol:NAD+ 2-oxidoreductase (EC 2.7.1.1), encoded by COBRAProtein825 or COBRAProtein955 or COBRAProtein244 or COBRAProtein266.
- nad+ + d-sorbitol 6-phosphate <-> h+ + nadh + d-fructose 6-phosphate in the cytosol. sorbitol-6-phosphate dehydrogenase (EC 1.1.1.140), encoded by COBRAProtein114.
- nadp + l-rhamnose <-> h+ + nadph + l-rhamnono-1,4-lactone in the cytosol. L-rhamnose:NADP+ 1-oxidoreductase (EC 1.1.1.377, 1.1.1.378), encoded by COBRAProtein902. Included by getKEGGModelFromOrganism (without HMMs)

Genes: COBRAProtein305, COBRAProtein762, COBRAProtein114, COBRAProtein825, COBRAProtein955, COBRAProtein244, COBRAProtein266, COBRAProtein902

Subsystem: Fructose and mannose metabolism